# De Novo Triacylglycerol Biosynthesis TG(20:0/24:0/18:3(6Z,9Z,12Z)) (SMP0019010, PW019885)

Organism: Homo sapiens
Category: Metabolite Pathway / Metabolic

## Reactions
1. NADH + Dihydroxyacetone phosphate + Hydrogen Ion => NAD + Glycerol 3-phosphate; enzyme: Glycerol-3-phosphate dehydrogenase [NAD(+)], cytoplasmic (GPD1)
2. Eicosanoyl-CoA + Glycerol 3-phosphate => Coenzyme A + LPA(20:0/0:0); enzyme: Glycerol-3-phosphate acyltransferase 1, mitochondrial (GPAM)
3. Tetracosanoyl-CoA + LPA(20:0/0:0) => Coenzyme A + PA(20:0/24:0); enzyme: 1-acyl-sn-glycerol-3-phosphate acyltransferase alpha (AGPAT1)
4. Water + PA(20:0/24:0) => DG(20:0/24:0/0:0) + Phosphate; enzyme: Phosphatidate phosphatase LPIN1 (LPIN1)
5. DG(20:0/24:0/0:0) + gamma-Linolenoyl-CoA => Coenzyme A + TG(20:0/24:0/18:3(6Z,9Z,12Z)); enzyme: Diacylglycerol O-acyltransferase 1 (DGAT1)

## Linked pathways
Glycolysis via Dihydroxyacetone phosphate

## Proteins
Glycerol-3-phosphate acyltransferase 1, mitochondrial (GPAM, Q9HCL2); Glycerol-3-phosphate dehydrogenase [NAD(+)], cytoplasmic (GPD1, P21695); 1-acyl-sn-glycerol-3-phosphate acyltransferase alpha (AGPAT1, Q99943); Diacylglycerol O-acyltransferase 1 (DGAT1, O75907); Phosphatidate phosphatase LPIN1 (LPIN1, Q14693)

## Metabolites
Coenzyme A; DG(20:0/24:0/0:0); Dihydroxyacetone phosphate; Eicosanoyl-CoA; Glycerol 3-phosphate; Hydrogen Ion; LPA(20:0/0:0); NAD; NADH; PA(20:0/24:0); Phosphate; TG(20:0/24:0/18:3(6Z,9Z,12Z)); Tetracosanoyl-CoA; Water; gamma-Linolenoyl-CoA

## Description
A triglyceride (TG, triacylglycerol, TAG, or triacylglyceride) is an ester derived from glycerol and three fatty acids. Triglycerides are the main constituents of body fat in humans and other animals, as well as vegetable fat. They are also present in the blood to enable the bidirectional transference of adipose fat and blood glucose from the liver, and are a major component of human skin oils. (Wikipedia) De novo biosynthesis of triglycerides is also known as the phosphatidic acid pathway, and it is mainly associated with the liver and adipose tissue. All membrane-localized enzymes are coloured dark green in the image. First, dihydroxyacetone phosphate (or glycerone phosphate) from glycolysis is used by the cytosolic enzyme glycerol-3-phosphate dehydrogenase [NAD(+)] to synthesize sn-glycerol 3-phosphate. Second, the mitochondrial outer membrane enzyme glycerol-3-phosphate acyltransferase esterifies an acyl-group to the sn-1 position of sn-glycerol 3-phosphate to form 1-acyl-sn-glycerol 3-phosphate (lysophosphatidic acid or LPA). The next three steps are localized to the endoplasmic reticulum membrane. The enzyme 1-acyl-sn-glycerol-3-phosphate acyltransferase converts LPA into phosphatidic acid (1,2-diacyl-sn-glycerol 3-phosphate) by esterifying an acyl-group to the sn-2 position of the glycerol backbone. Next, magnesium-dependent phosphatidate phosphatase catalyzes the conversion of phosphatidic acid into diacylglycerol. Last, the enzyme diacylglycerol O-acyltransferase synthesizes triacylglycerol from diacylglycerol and a fatty acyl-CoA.

## References
PMID 18238778, PMID 21873652, PMID 16214399, PMID 8944226, PMID 24549054, PMID 7772607, PMID 14702039, PMID 17974005